# Cardiolipin Biosynthesis CL(i-12:0/a-21:0/i-13:0/i-12:0) (SMP0050545, PW051453)

Organism: Homo sapiens
Category: Disease

## Description
Cardiolipin (CL) is an important component of the inner mitochondrial membrane where it constitutes about 20% of the total lipid composition. It is essential for the optimal function of numerous enzymes that are involved in mitochondrial energy metabolism. (Wikipedia) Cardiolipin biosynthesis occurs mainly in the mitochondria, but there also exists an alternative synthesis route for CDP-diacylglycerol that takes place in the endoplasmic reticulum. This second route may supplement this pathway. All membrane-localized enzymes are coloured dark green in the image. First, dihydroxyacetone phosphate (or glycerone phosphate) from glycolysis is used by the cytosolic enzyme glycerol-3-phosphate dehydrogenase [NAD(+)] to synthesize sn-glycerol 3-phosphate. Second, the mitochondrial outer membrane enzyme glycerol-3-phosphate acyltransferase esterifies an acyl-group to the sn-1 position of sn-glycerol 3-phosphate to form 1-acyl-sn-glycerol 3-phosphate (lysophosphatidic acid or LPA). Third, the enzyme 1-acyl-sn-glycerol-3-phosphate acyltransferase converts LPA into phosphatidic acid (PA or 1,2-diacyl-sn-glycerol 3-phosphate) by esterifying an acyl-group to the sn-2 position of the glycerol backbone. PA is then transferred to the inner mitochondrial membrane to continue cardiolipin synthesis. Fourth, magnesium-dependent phosphatidate cytidylyltransferase catalyzes the conversion of PA into CDP-diacylglycerol. Fifth, CDP-diacylglycerol--glycerol-3-phosphate 3-phosphatidyltransferase synthesizes phosphatidylglycerophosphate (PGP). Sixth, phosphatidylglycerophosphatase and protein-tyrosine phosphatase dephosphorylates PGP to form phosphatidylglycerol (PG). Last, cardiolipin synthase catalyzes the synthesis of cardiolipin by transferring a phosphatidyl group from a second CDP-diacylglycerol to PG. It requires a divalent metal cation cofactor. Newly synthesized cardiolipins undergo remodeling, a process carried out by the enzyme tafazzin. A mutated tafazzin gene disrupts this post-synthetic remodeling and causes Barth syndrome (BTHS), an X-linked human disease (PMID: 16973164). BTHS patients seem to lack acyl specificity and consequently, many potential cardiolipin species can exist (PMID: 16226238).

## Proteins
Phosphatidate cytidylyltransferase 2 (CDS2, O95674); Cardiolipin synthase (CRLS1, Q9UJA2); CDP-diacylglycerol--glycerol-3-phosphate 3-phosphatidyltransferase, mitochondrial (PGS1, Q32NB8); Glycerol-3-phosphate acyltransferase 1, mitochondrial (GPAM, Q9HCL2); Glycerol-3-phosphate dehydrogenase [NAD(+)], cytoplasmic (GPD1, P21695); Phosphatidylglycerophosphatase and protein-tyrosine phosphatase 1 (PTPMT1, Q8WUK0); 1-acyl-sn-glycerol-3-phosphate acyltransferase epsilon (AGPAT5, Q9NUQ2)

## Metabolites
Anteisoheneicosanoyl-CoA; CDP-DG(i-12:0/a-21:0); CDP-DG(i-13:0/i-12:0); CL(i-12:0/a-21:0/i-13:0/i-12:0); Coenzyme A; Cytidine monophosphate; Cytidine triphosphate; Dihydroxyacetone phosphate; Glycerol 3-phosphate; Hydrogen Ion; Isododecanoyl-CoA; LPA(i-12:0/0:0); NAD; NADH; PA(i-12:0/a-21:0); PG(i-12:0/a-21:0); PGP(i-12:0/a-21:0); Phosphate; Pyrophosphate; Water

## Reactions
1. NADH + Dihydroxyacetone phosphate + Hydrogen Ion => NAD + Glycerol 3-phosphate; catalyst: Glycerol-3-phosphate dehydrogenase [NAD(+)], cytoplasmic (GPD1)
2. Isododecanoyl-CoA + Glycerol 3-phosphate => Coenzyme A + LPA(i-12:0/0:0); catalyst: Glycerol-3-phosphate acyltransferase 1, mitochondrial (GPAM)
3. LPA(i-12:0/0:0) + Anteisoheneicosanoyl-CoA => Coenzyme A + PA(i-12:0/a-21:0); catalyst: 1-acyl-sn-glycerol-3-phosphate acyltransferase epsilon (AGPAT5)
4. Cytidine triphosphate + PA(i-12:0/a-21:0) => CDP-DG(i-12:0/a-21:0) + Pyrophosphate; catalyst: Phosphatidate cytidylyltransferase 2 (CDS2); EC 2.7.7.41
5. CDP-DG(i-12:0/a-21:0) + Glycerol 3-phosphate => Cytidine monophosphate + PGP(i-12:0/a-21:0); catalyst: CDP-diacylglycerol--glycerol-3-phosphate 3-phosphatidyltransferase, mitochondrial (PGS1); EC 2.7.8.5
6. Water + PGP(i-12:0/a-21:0) => Phosphate + PG(i-12:0/a-21:0); catalyst: Phosphatidylglycerophosphatase and protein-tyrosine phosphatase 1 (PTPMT1)
7. CDP-DG(i-13:0/i-12:0) + PG(i-12:0/a-21:0) => Cytidine monophosphate + CL(i-12:0/a-21:0/i-13:0/i-12:0); catalyst: Cardiolipin synthase (CRLS1)

## Linked pathways
Glycolysis via Dihydroxyacetone phosphate

## References
PMID 16678169, PMID 21173190, PMID 22409430, PMID 18238778, PMID 16460752, PMID 24549054, PMID 7772607, PMID 14702039, PMID 17974005